One subsystem of Gut microbiome atlas model msp_0028, a genome-scale metabolic model of Parabacteroides goldsteinii (metagenomic species pangenome msp_0028): 6 reactions.
The model file names no subsystems; reactions are grouped by the subsystem or pathway that their identifiers have in BiGG, VMH, KEGG or MetaCyc, so a group may be only a fragment of its pathway.

reaction | equation | compartment | EC | gene rule | PMID
3-Fumarylpyruvate acylhydrolase | H2O + 3-Fumarylpyruvate => Pyruvate + H+ + Fumarate | cytosol | 3.7.1.5 | - | -
rxn01203 | 2,4-Dihydroxyhept-2-enedioate => Pyruvate + 4-Oxobutanoate | cytosol | 4.1.2.- | - | -
4-Hydroxyphenylacetate:CoA ligase (AMP-forming) | ATP + CoA + H+ + 4-Hydroxyphenylacetate => PPi + AMP + 4-Hydroxyphenylacetyl-CoA | cytosol | 6.2.1.30, 6.2.1.- | - | -
5-carboxymethyl-2-hydroxymuconic-semialdehyde:NAD+ oxidoreductase | H2O + NAD + 5-Carboxymethyl-2-hydroxymuconic semialdehyde => NADH + 2 H+ + 5-Carboxymethyl-2-hydroxymuconate | cytosol | 1.2.1.45, 1.2.1.60 | - | -
5-Carboxymethyl-2-hydroxymuconic-semialdehyde:NADP+ oxidoreductase | H2O + NADP + 5-Carboxymethyl-2-hydroxymuconic semialdehyde => NADPH + 2 H+ + 5-Carboxymethyl-2-hydroxymuconate | cytosol | 1.2.1.45 | - | -
3,4-Dihydroxyphenylethyleneglycol:NAD+ oxidoreductase | NADH + H+ + 3,4-Dihydroxymandelaldehyde => NAD + 3,4-Dihydroxyphenylethyleneglycol | cytosol | 1.1.1.1 | - | -

Subsystem: Tyrosine metabolism